Pentose and glucuronate interconversions in Corynebacterium diphtheriae (strain HC02)
Subsystem of Path2Models BMID000000141571, a genome-scale metabolic model of Corynebacterium diphtheriae (strain HC02). It holds 4 reactions and 7 genes.
The model assigns no subsystems; reactions are grouped by the KEGG pathway of their KEGG reaction, so a group may be only a fragment of its pathway. Arrows are two-way because the pipeline did not curate directions.

1. D-Ribulose-5-phosphate 3-epimerase (MNXR4653_i), EC 5.1.3.1
   D-xylulose 5-phosphate(2-) <=> D-ribulose 5-phosphate(2-)  (intracellular)
   Genes: CDHC02_1226 or MetaCyc_GI5N_1258_MONOMER

2. ATP:D-xylulose 5-phosphotransferase (MNXR35620_i), EC 2.7.1.17
   H(+) + D-xylulose 5-phosphate(2-) + ADP <=> ATP + D-Xylulose  (intracellular)
   Genes: CDHC02_1616

3. UTP:alpha-D-glucose-1-phosphate uridylyltransferase (MNXR37123_i), EC 2.7.7.9
   H(+) + diphosphate(3-) + UDP-D-glucose(2-) <=> H(+) + UTP (3-) + alpha-D-glucose 1-phosphate(2-)  (intracellular)
   Genes: CDHC02_0775 or MetaCyc_GI5N_796_MONOMER

4. UDP-glucose:NAD+ 6-oxidoreductase (MNXR24865_i), EC 1.1.1.22
   H2O + UDP-D-glucose(2-) + 2 NAD(+) <=> 3 H(+) + 2 NADH(2-) + UDP-alpha-D-glucuronate(3-)  (intracellular)
   Genes: CDHC02_2036 or MetaCyc_GI5N_2094_MONOMER